SRR9205783.asm1 (Gibbons-Lab/2021_microbiome_course_data): Nucleotides
Organism: an organism or community that the file does not name
7 reactions and 7 genes.
The model file names no subsystems; reactions are grouped by the subsystem or pathway that their identifiers have in BiGG, VMH, KEGG or MetaCyc, so a group may be only a fragment of its pathway.

reaction | equation | compartment | EC | gene rule | PMID
ADKd: Adenylate kinase (d form) | DAMP + DATP <-> 2 DADP | cytosol | - | k141_121_5 | -
BPNT2: 3'-Phospho-5'-adenylyl sulfate 3'-phosphohydrolase | H2O + 3'-Phosphoadenylyl sulfate -> Adenosine 5'-phosphosulfate + Phosphate | cytosol | 3.1.3.7 | k141_3_26 | -
CPK1: Adenylate kinase | CMP + CTP <-> 2 CDP | cytosol | - | k141_121_5 | -
CYTK2_1: Adenylate kinase | CTP + DCMP <-> CDP + DCDP | cytosol | - | k141_121_5 | -
NDP8: Nucleoside-diphosphatase (dUDP) | DUDP + H2O -> DUMP + H+ + Phosphate | cytosol | 3.6.1.23 | k141_51_25 | -
NDPK10: Nucleoside-diphosphate kinase (ATP dIDP) | ATP + DIDP; 2'-deoxyinosine-5'-diphosphate(3-) <-> ADP + DITP(4-) | cytosol | 2.7.4.6 | k141_121_5 or k141_96_29 | -
SADT: Sulfate adenylyltransferase | ATP + H+ + Sulfate -> Adenosine 5'-phosphosulfate + Diphosphate | cytosol | 2.7.7.4 | k141_3_24 or (k141_3_22 and k141_3_23) | -

Genes: k141_121_5, k141_3_26, k141_51_25, k141_96_29, k141_3_24, k141_3_22, k141_3_23